Cardiolipin Biosynthesis CL(i-14:0/15:0/17:0/17:0) (SMP0680825)

Organism: Rattus norvegicus
Category: Metabolite Pathway / Metabolic
Propagated by homology from SMP0232992

Summary
Cardiolipin (CL) is an important component of the inner mitochondrial membrane where it constitutes about 20% of the total lipid composition. It is essential for the optimal function of numerous enzymes that are involved in mitochondrial energy metabolism (Wikipedia). Cardiolipin biosynthesis occurs mainly in the mitochondria, but there also exists an alternative synthesis route for CDP-diacylglycerol that takes place in the endoplasmic reticulum. This second route may supplement this pathway. All membrane-localized enzymes are coloured dark green in the image. First, dihydroxyacetone phosphate (or glycerone phosphate) from glycolysis is used by the cytosolic enzyme glycerol-3-phosphate dehydrogenase [NAD(+)] to synthesize sn-glycerol 3-phosphate. Second, the mitochondrial outer membrane enzyme glycerol-3-phosphate acyltransferase esterifies an acyl-group to the sn-1 position of sn-glycerol 3-phosphate to form 1-acyl-sn-glycerol 3-phosphate (lysophosphatidic acid or LPA). Third, the enzyme 1-acyl-sn-glycerol-3-phosphate acyltransferase converts LPA into phosphatidic acid (PA or 1,2-diacyl-sn-glycerol 3-phosphate) by esterifying an acyl-group to the sn-2 position of the glycerol backbone. PA is then transferred to the inner mitochondrial membrane to continue cardiolipin synthesis. Fourth, magnesium-dependent phosphatidate cytidylyltransferase catalyzes the conversion of PA into CDP-diacylglycerol. Fifth, CDP-diacylglycerol--glycerol-3-phosphate 3-phosphatidyltransferase synthesizes phosphatidylglycerophosphate (PGP). Sixth, phosphatidylglycerophosphatase and protein-tyrosine phosphatase dephosphorylates PGP to form phosphatidylglycerol (PG). Last, cardiolipin synthase catalyzes the synthesis of cardiolipin by transferring a phosphatidyl group from a second CDP-diacylglycerol to PG. It requires a divalent metal cation cofactor.

References
PMID 15057822, PMID 22673903, PMID 15489334, PMID 15632090